One subsystem of AGORA2 Pseudomonas aeruginosa PABL056, a genome-scale metabolic model of Pseudomonas aeruginosa PABL056, version 2.01: 16 reactions and 26 genes.
Reactions are grouped by the subsystem they have in other AGORA2 strains.

1. Erythrose 4-phosphate dehydrogenase, EC 1.2.1.72
   D-Erythrose 4-phosphate + Water + Nicotinamide adenine dinucleotide <-> 4-Phospho-D-erythronate + 2 proton + Nicotinamide adenine dinucleotide - reduced  (cytoplasm)
   Genes: 1214916.3.2630.peg

2. Erythronate 4-phosphate (4per) dehydrogenase, EC 1.1.1.290
   4-Phospho-D-erythronate + Nicotinamide adenine dinucleotide <-> proton + Nicotinamide adenine dinucleotide - reduced + 2-Oxo-3-hydroxy-4-phosphobutanoate  (cytoplasm)
   Genes: 1214916.3.14_4.peg or 1214916.3.2487_3.peg or 1214916.3.2783_4.peg or 1214916.3.2989_4.peg

3. O-Phospho-4-hydroxy-L-threonine:2-oxoglutarate aminotransferase, EC 2.6.1.52
   L-glutamate + 2-Oxo-3-hydroxy-4-phosphobutanoate <-> 2-Oxoglutarate + O-Phospho-4-hydroxy-L-threonine  (cytoplasm)
   Genes: 1214916.3.5530.peg

4. 4-Hydroxy-L-threonine synthase, EC 4.2.3.1
   Water + O-Phospho-4-hydroxy-L-threonine -> 4-Hydroxy-L-threonine + hydrogenphosphate  (cytoplasm)
   Genes: B476_RS0121170 or WP_003092622.1

5. NAD-dependent threonine 4-phosphate dehydrogenase, EC 1.1.1.262
   Nicotinamide adenine dinucleotide + O-Phospho-4-hydroxy-L-threonine <-> 2-Amino-3-oxo-4-phosphonooxybutyrate + proton + Nicotinamide adenine dinucleotide - reduced  (cytoplasm)
   Genes: 1214916.3.6083_6.peg

6. 4-hydroxythreonine-4-phosphate dehydrogenase, EC 1.1.1.262
   2-Amino-3-oxo-4-phosphonooxybutyrate + proton -> 3-Amino-2-oxopropyl phosphate + Carbon dioxide  (cytoplasm)
   Genes: B476_RS0131295

7. pyridoxine 5-phosphate synthase, EC 2.6.99.2
   3-Amino-2-oxopropyl phosphate + 1-deoxy-D-xylulose 5-phosphate -> 2 Water + proton + Pyridoxine 5-phosphate + hydrogenphosphate  (cytoplasm)
   Genes: 1214916.3.5864.peg

8. Pyridoxine 5-Phosphate Oxidase, EC 1.4.3.5
   O2 + Pyridoxine 5-phosphate -> Hydrogen peroxide + Pyridoxal 5-phosphate  (cytoplasm)
   Genes: 1214916.3.1424.peg or 1214916.3.5454.peg

9. pyridoxine 5-phosphate oxidase (anaerboic, EC 1.4.3.5
   Nicotinamide adenine dinucleotide + Pyridoxine 5-phosphate -> proton + Nicotinamide adenine dinucleotide - reduced + Pyridoxal 5-phosphate  (cytoplasm)

10. 4-(phosphonooxy)threonine:NAD oxidoreductase
   Nicotinamide adenine dinucleotide + O-Phospho-4-hydroxy-L-threonine <-> 3-Amino-2-oxopropyl phosphate + Carbon dioxide + Nicotinamide adenine dinucleotide - reduced  (cytoplasm)
   Genes: B476_RS0131295

11. Pyridoxamine Kinase, EC 2.7.1.35
   ATP + Pyridoxamine -> ADP + proton + Pyridoxamine 5-phosphate  (cytoplasm)
   Genes: B476_RS0112505 or B476_RS0105440 or WP_003110565.1 or B476_RS0112400

12. Pyridoxamine 5-Phosphate Oxidase, EC 1.4.3.5
   Water + O2 + Pyridoxamine 5-phosphate -> Hydrogen peroxide + Ammonium + Pyridoxal 5-phosphate  (cytoplasm)
   Genes: WP_014603726.1 or B476_RS0128485 or WP_019484955.1 or WP_003108674.1

13. Pyridoxine Kinase, EC 2.7.1.35
   ATP + Pyridoxine -> ADP + proton + Pyridoxine 5-phosphate  (cytoplasm)
   Genes: B476_RS0112505 or WP_003110565.1 or B476_RS0105440 or B476_RS0112400

14. Pyridoxine:Oxygen Oxidoreductase (Deaminating) irreversible
   O2 + Pyridoxine -> Hydrogen peroxide + Pyridoxal  (cytoplasm)
   Genes: B476_RS0121035 or B476_RS0121035

15. Pyridoxal Dehydrogenase, EC 1.2.3.8
   Water + O2 + Pyridoxal -> 4-pyridoxate + Hydrogen peroxide  (cytoplasm)
   Genes: WP_019485485.1 or WP_019485825.1 or WP_019486275.1

16. Pyridoxal Kinase, EC 2.7.1.35
   ATP + Pyridoxal -> ADP + proton + Pyridoxal 5-phosphate  (cytoplasm)
   Genes: 1214916.3.2386_11.peg

Subsystem: Vitamin B6 metabolism